iUsti_purged (iAMB-RWTH-Aachen/Ustilago_maydis-GEM): Methionine Metabolism
Organism: an organism or community that the file does not name
6 reactions.
The model file names no subsystems; reactions are grouped by the subsystem or pathway that their identifiers have in BiGG, VMH, KEGG or MetaCyc, so a group may be only a fragment of its pathway.

reaction | equation | compartment | EC | gene rule | PMID
ADENOSYLHOMOCYSTEINASE-RXN | S-adenosyl-L-homocysteine + H2O → adenosine + L-homocysteine | cytoplasm | 3.3.1.1 | - | -
CYSTATHIONINE-BETA-SYNTHASE-RXN | L-homocysteine + L-serine → L-cystathionine + H2O | cytoplasm | 4.2.1.22 | - | -
HOMOSERINE-O-ACETYLTRANSFERASE-RXN | acetyl-CoA + L-homoserine → O-acetyl-L-homoserine + coenzyme A | cytoplasm | 2.3.1.31 | - | -
ACETYLHOMOSER-CYS-RXN | O-acetyl-L-homoserine + hydrogen sulfide → acetate + H+ + L-homocysteine | cytoplasm | 2.5.1.49 | - | -
RXN-721 | O-acetyl-L-homoserine + L-cysteine → acetate + L-cystathionine + H+ | cytoplasm | 2.5.1.48 | - | -
S-ADENMETSYN-RXN | ATP + H2O + L-methionine → S-adenosyl-L-methionine + phosphate + diphosphate | cytoplasm | 2.5.1.6 | - | -